AGORA2 Bifidobacterium dentium ATCC 27678: Fructose and mannose metabolism
Organism: Bifidobacterium dentium ATCC 27678
13 reactions and 11 genes.

1. D-Fructose 1-Phosphate D-Glyceraldehyde-3-Phosphate-Lyase, EC 4.1.2.13
   D-Fructose 1-phosphate <-> Dihydroxyacetone phosphate + D-Glyceraldehyde  (cytosol)
   Genes: 6666666.58910.peg.644
   Rhea 30854; KEGG R02568; MetaNetX MNXR99460

2. Hexokinase (D-Mannose:ATP), EC 2.7.1.1, 2.7.1.7
   ATP + D-Mannose -> ADP + H+ + D-Mannose 6-phosphate  (cytosol)
   Rhea 11031; KEGG R01326; MetaNetX MNXR95795

3. Mannose-6-Phosphate Isomerase, EC 5.3.1.8
   D-Mannose 6-phosphate <-> D-Fructose 6-phosphate  (cytosol)
   Genes: 6666666.58910.peg.220
   KEGG R01819; MetaNetX MNXR101382

4. D-Fructose-6-phosphate D-erythrose-4-phosphate-lyase, EC 4.1.2.22
   D-Fructose 6-phosphate + phosphate -> Acetyl phosphate + D-Erythrose 4-phosphate + H2O  (cytosol)
   Genes: 6666666.58910.peg.1950
   MetaNetX MNXR84793

5. mannitol-1-phosphate 5-dehydrogenase, EC 1.1.1.17
   D-Mannitol 1-phosphate + NAD+ <-> D-Fructose 6-phosphate + H+ + NADH  (cytosol)
   MetaNetX MNXR83262

6. Mannose-1-Phosphate Guanylyltransferase (GDP), EC 2.7.7.22
   GDP + H+ + D-Mannose 1-phosphate -> GDP-alpha-D-mannose(2-) + phosphate  (cytosol)
   Genes: 6666666.58910.peg.400
   Rhea 12908; KEGG R00883; MetaNetX MNXR101376

7. Alpha-galactosidase (EC 3.2.1.22)
   H2O + mannotriose (beta-1,4) <-> D-Galactose + Melibiose  (cytosol)
   Genes: 6666666.58910.peg.253 or 6666666.58910.peg.909 or 6666666.58910.peg.505 or 6666666.58910.peg.599 or 6666666.58910.peg.860
   MetaNetX MNXR79744

8. D-psicose 3-epimerase
   D-Psicose <-> D-Fructose  (cytosol)

9. Hexokinase (D-Fructose:ATP), EC 2.7.1.1, 2.7.1.4
   ATP + D-Fructose -> ADP + D-Fructose 6-phosphate + H+  (cytosol)
   KEGG R00867; MetaNetX MNXR100614

10. xylose isomerase, EC 5.3.1.5
   D-glucose <-> D-Fructose  (cytosol)
   Genes: 6666666.58910.peg.181
   MetaNetX MNXR93649

11. D-Sorbitol Dehydrogenase (D-Fructose Producing), EC 1.1.1.14, 1.1.1.15
   NAD+ + D-glucitol -> D-Fructose + H+ + NADH  (cytosol)
   Genes: 6666666.58910.peg.315
   KEGG R00875; MetaNetX MNXR104283

12. D-Turanose transport via ABC system
   ATP [cytosol] + H2O [cytosol] + D-Turanose [extracellular space] -> ADP [cytosol] + H+ [cytosol] + phosphate [cytosol] + D-Turanose [cytosol]

13. D-Turanose degradation
   H2O + D-Turanose -> D-Fructose + D-glucose  (cytosol)

Genes: 6666666.58910.peg.1950, 6666666.58910.peg.644, 6666666.58910.peg.400, 6666666.58910.peg.220, 6666666.58910.peg.253, 6666666.58910.peg.909, 6666666.58910.peg.505, 6666666.58910.peg.599, 6666666.58910.peg.860, 6666666.58910.peg.315, 6666666.58910.peg.181